GCA_025148125.1 (dienerlab/2026_strain_course), a genome-scale metabolic model of an organism or community that the file does not name: subsystems with one or two reactions (part 1 of 3)

PPI-HYD
- H2O + PPi → 2 Phosphate + H+ in the cytosol. diphosphate phosphohydrolase (EC 3.6.1.1), encoded by CP102267_1_10.
- H2O + Triphosphate → PPi + Phosphate + H+ in the cytosol. Triphosphate phosphohydrolase (EC 3.6.1.1), encoded by CP102267_1_10.

glycolate and glyoxylate degradation I
- H+ + 2 Glyoxalate → CO2 + Tartronate semialdehyde in the cytosol. glyoxylate carboxy-lyase (dimerizing; tartronate-semialdehyde-forming) (EC 4.1.1.47), encoded by CP102267_1_2260 or CP102267_1_3136.
- ATP + Glycerate → H+ + ADP + 2-Phospho-D-glycerate in the cytosol. ATP:(R)-glycerate 2-phosphotransferase (EC 2.7.1.165), encoded by CP102267_1_3721.

pyruvate fermentation to acetoin III
- H+ + Pyruvate + TPP → CO2 + 2-Hydroxyethyl-ThPP in the cytosol. pyruvate:thiamin diphosphate acetaldehydetransferase (decarboxylating) (EC 2.2.1.6), encoded by CP102267_1_2260 or CP102267_1_3136 or CP102267_1_4113.
- H+ + 4MOP → CO2 + 3-Methylbutanal in the cytosol. 4-Methyl-2-oxopentanoate decarboxylase (EC 4.1.1.72), no gene assigned.

pyruvate decarboxylation to acetyl CoA
- H+ + Pyruvate + TPP → CO2 + 2-Hydroxyethyl-ThPP in the cytosol. pyruvate:thiamin diphosphate acetaldehydetransferase (decarboxylating) (EC 2.2.1.6), encoded by CP102267_1_2260 or CP102267_1_3136 or CP102267_1_4113.
- Pyruvate + NAD + CoA → CO2 + NADH + Acetyl-CoA in the cytosol. pyruvate:NAD+ 2-oxidoreductase (CoA-acetylating) (EC 1.2.1.104), no gene assigned.

dipyrromethane cofactor biosynthesis
- H2O + 4 Porphobilinogen → 4 NH3 + Hydroxymethylbilane in the cytosol. porphobilinogen:(4-[2-carboxyethyl]-3-[carboxymethyl]pyrrol-2-yl)methyltransferase (hydrolysing) (EC 2.5.1.61), encoded by CP102267_1_1406.

NA-F0F1ATPSYN
- H2O + ATP → Phosphate + H+ + ADP in the cytosol. ATP phosphohydrolase (protein-secreting) (EC 7.1.2.2), encoded by CP102267_1_263 or CP102267_1_3550 or CP102267_1_4067 or CP102267_1_2250 or CP102267_1_2253 or CP102267_1_3709 or CP102267_1_520 or CP102267_1_545.
- Phosphate [cytosol] + H+ [cytosol] + ADP [cytosol] + 4 Na+ [extracellular space] → H2O [cytosol] + ATP [cytosol] + 4 Na+ [cytosol]. Na+ F1FO ATP synthase (EC 7.2.2.1), encoded by CP102267_1_263 or CP102267_1_3550 or CP102267_1_4067.

PI-ABC-TRANS
- H2O + ATP → Phosphate + H+ + ADP in the cytosol. ATP phosphohydrolase (protein-secreting) (EC 7.1.2.2), encoded by CP102267_1_263 or CP102267_1_3550 or CP102267_1_4067 or CP102267_1_2250 or CP102267_1_2253 or CP102267_1_3709 or CP102267_1_520 or CP102267_1_545.
- H2O [cytosol] + ATP [cytosol] + Phosphate [extracellular space] → 2 Phosphate [cytosol] + H+ [cytosol] + ADP [cytosol]. phosphate-transporting ATPase (EC 7.3.2.1), encoded by CP102267_1_2733 or CP102267_1_3589.

arsenate detoxification III (mycothiol)
- H2O + ATP → Phosphate + H+ + ADP in the cytosol. ATP phosphohydrolase (protein-secreting) (EC 7.1.2.2), encoded by CP102267_1_263 or CP102267_1_3550 or CP102267_1_4067 or CP102267_1_2250 or CP102267_1_2253 or CP102267_1_3709 or CP102267_1_520 or CP102267_1_545.

arsenate detoxification II
- H2O + ATP → Phosphate + H+ + ADP in the cytosol. ATP phosphohydrolase (protein-secreting) (EC 7.1.2.2), encoded by CP102267_1_263 or CP102267_1_3550 or CP102267_1_4067 or CP102267_1_2250 or CP102267_1_2253 or CP102267_1_3709 or CP102267_1_520 or CP102267_1_545.

molybdenum cofactor biosynthesis
- H2O + ATP → Phosphate + H+ + ADP in the cytosol. ATP phosphohydrolase (protein-secreting) (EC 7.1.2.2), encoded by CP102267_1_263 or CP102267_1_3550 or CP102267_1_4067 or CP102267_1_2250 or CP102267_1_2253 or CP102267_1_3709 or CP102267_1_520 or CP102267_1_545.
- H2O [cytosol] + ATP [cytosol] + Molybdate [extracellular space] → Phosphate [cytosol] + H+ [cytosol] + ADP [cytosol] + Molybdate [cytosol]. ATP phosphohydrolase (molybdate-importing) (EC 3.6.3.29, 3.A.1.8.-), encoded by CP102267_1_349.

roxarsone degradation I
- H2O + ATP → Phosphate + H+ + ADP in the cytosol. ATP phosphohydrolase (protein-secreting) (EC 7.1.2.2), encoded by CP102267_1_263 or CP102267_1_3550 or CP102267_1_4067 or CP102267_1_2250 or CP102267_1_2253 or CP102267_1_3709 or CP102267_1_520 or CP102267_1_545.

arsenate detoxification I
- H2O + ATP → Phosphate + H+ + ADP in the cytosol. ATP phosphohydrolase (protein-secreting) (EC 7.1.2.2), encoded by CP102267_1_263 or CP102267_1_3550 or CP102267_1_4067 or CP102267_1_2250 or CP102267_1_2253 or CP102267_1_3709 or CP102267_1_520 or CP102267_1_545.
- H2O [cytosol] + ATP [cytosol] + Phosphate [extracellular space] → 2 Phosphate [cytosol] + H+ [cytosol] + ADP [cytosol]. phosphate-transporting ATPase (EC 7.3.2.1), encoded by CP102267_1_2733 or CP102267_1_3589.

PWY-8421
- H2O + ATP → Phosphate + H+ + ADP in the cytosol. ATP phosphohydrolase (protein-secreting) (EC 7.1.2.2), encoded by CP102267_1_263 or CP102267_1_3550 or CP102267_1_4067 or CP102267_1_2250 or CP102267_1_2253 or CP102267_1_3709 or CP102267_1_520 or CP102267_1_545.

PWY-8422
- H2O + ATP → Phosphate + H+ + ADP in the cytosol. ATP phosphohydrolase (protein-secreting) (EC 7.1.2.2), encoded by CP102267_1_263 or CP102267_1_3550 or CP102267_1_4067 or CP102267_1_2250 or CP102267_1_2253 or CP102267_1_3709 or CP102267_1_520 or CP102267_1_545.

PWY-8423
- H2O + ATP → Phosphate + H+ + ADP in the cytosol. ATP phosphohydrolase (protein-secreting) (EC 7.1.2.2), encoded by CP102267_1_263 or CP102267_1_3550 or CP102267_1_4067 or CP102267_1_2250 or CP102267_1_2253 or CP102267_1_3709 or CP102267_1_520 or CP102267_1_545.

PWY2B4Q-9
- H2O + ATP → Phosphate + H+ + ADP in the cytosol. ATP phosphohydrolase (protein-secreting) (EC 7.1.2.2), encoded by CP102267_1_263 or CP102267_1_3550 or CP102267_1_4067 or CP102267_1_2250 or CP102267_1_2253 or CP102267_1_3709 or CP102267_1_520 or CP102267_1_545.

L-glutamine degradation II
- H+ + NADPH + 2-Oxoglutarate + L-Glutamine → NADP + 2 L-Glutamate in the cytosol. L-Glutamate:NADP+ oxidoreductase (transaminating) (EC 1.4.1.13), encoded by CP102267_1_1298 and (CP102267_1_1299 or CP102267_1_2635).
- H2O + NADP + L-Glutamate ⇌ H+ + NH3 + NADPH + 2-Oxoglutarate in the cytosol. L-Glutamate:NADP+ oxidoreductase (deaminating) (EC 1.4.1.3, 1.4.1.4), encoded by (CP102267_1_1298 and (CP102267_1_1299 or CP102267_1_2635)) or CP102267_1_2277.

urea degradation II
- H2O + 2 H+ + Urea → CO2 + 2 NH3 in the cytosol. Urea amidohydrolase (EC 3.5.1.5), encoded by CP102267_1_3605.

NAD biosynthesis III (from nicotinamide)
- ATP + Nicotinamide ribonucleotide ⇌ PPi + NAD in the cytosol. ATP:nicotinamide-nucleotide adenylyltransferase (EC 2.7.7.18), no gene assigned.
- ATP + Nicotinate ribonucleotide ⇌ PPi + Deamido-NAD in the cytosol. ATP:nicotinamide-nucleotide adenylyltransferase (EC 2.7.7.18), no gene assigned.

NAD salvage pathway IV (from nicotinamide riboside)
- ATP + Nicotinamide ribonucleotide ⇌ PPi + NAD in the cytosol. ATP:nicotinamide-nucleotide adenylyltransferase (EC 2.7.7.18), no gene assigned.
- ATP + Nicotinate ribonucleotide ⇌ PPi + Deamido-NAD in the cytosol. ATP:nicotinamide-nucleotide adenylyltransferase (EC 2.7.7.18), no gene assigned.

guadinomine B biosynthesis
- H2O + CO2 + NH3 + 2 ATP → Phosphate + 3 H+ + 2 ADP + Carbamoylphosphate in the cytosol. Carbon-dioxide:ammonia ligase (ADP-forming,carbamate-phosphorylating) (EC 6.3.4.16), encoded by CP102267_1_537.
- ATP + Carbamate ⇌ ADP + Carbamoylphosphate in the cytosol. ATP:carbamate phosphotransferase (EC 2.7.2.2), encoded by CP102267_1_2090 or CP102267_1_3317.

flavin biosynthesis IV (mammalian)
- Riboflavin + ATP → H+ + ADP + FMN in the cytosol. ATP:riboflavin 5'-phosphotransferase (EC 2.7.1.26), no gene assigned.
- ATP + FMN ⇌ PPi + FAD in the cytosol. ATP:FMN adenylyltransferase (EC 2.7.7.2), no gene assigned.

L-methionine degradation I (to L-homocysteine)
- H2O + ATP + L-Methionine → PPi + Phosphate + H+ + S-Adenosyl-L-methionine in the cytosol. ATP:L-methionine S-adenosyltransferase (EC 2.5.1.6), encoded by CP102267_1_14 or CP102267_1_2577 or CP102267_1_715.
- H2O + ATP + Selenomethionine → PPi + Phosphate + H+ + Se-Adenosylselenomethionine in the cytosol. ATP:L-selenomethione S-adenosyltransferase (EC 2.5.1.6), encoded by CP102267_1_14 or CP102267_1_2577 or CP102267_1_715.

S-adenosyl-L-methionine cycle II
- H2O + ATP + L-Methionine → PPi + Phosphate + H+ + S-Adenosyl-L-methionine in the cytosol. ATP:L-methionine S-adenosyltransferase (EC 2.5.1.6), encoded by CP102267_1_14 or CP102267_1_2577 or CP102267_1_715.
- H2O + ATP + Selenomethionine → PPi + Phosphate + H+ + Se-Adenosylselenomethionine in the cytosol. ATP:L-selenomethione S-adenosyltransferase (EC 2.5.1.6), encoded by CP102267_1_14 or CP102267_1_2577 or CP102267_1_715.

S-adenosyl-L-methionine biosynthesis
- H2O + ATP + L-Methionine → PPi + Phosphate + H+ + S-Adenosyl-L-methionine in the cytosol. ATP:L-methionine S-adenosyltransferase (EC 2.5.1.6), encoded by CP102267_1_14 or CP102267_1_2577 or CP102267_1_715.
- H2O + ATP + Selenomethionine → PPi + Phosphate + H+ + Se-Adenosylselenomethionine in the cytosol. ATP:L-selenomethione S-adenosyltransferase (EC 2.5.1.6), encoded by CP102267_1_14 or CP102267_1_2577 or CP102267_1_715.

glycine cleavage
- Pyruvate + NAD + CoA → CO2 + NADH + Acetyl-CoA in the cytosol. pyruvate:NAD+ 2-oxidoreductase (CoA-acetylating) (EC 1.2.1.104), no gene assigned.

2-oxoisovalerate decarboxylation to isobutanoyl-CoA
- Pyruvate + NAD + CoA → CO2 + NADH + Acetyl-CoA in the cytosol. pyruvate:NAD+ 2-oxidoreductase (CoA-acetylating) (EC 1.2.1.104), no gene assigned.

2-oxoglutarate decarboxylation to succinyl-CoA
- Pyruvate + NAD + CoA → CO2 + NADH + Acetyl-CoA in the cytosol. pyruvate:NAD+ 2-oxidoreductase (CoA-acetylating) (EC 1.2.1.104), no gene assigned.

L-carnitine degradation III
- NAD + L-Malate → CO2 + Pyruvate + NADH in the cytosol. (S)-malate:NAD+ oxidoreductase (decarboxylating) (EC 1.1.1.38), encoded by CP102267_1_893.
- H+ + Oxaloacetate → CO2 + Pyruvate in the cytosol. oxaloacetate carboxy-lyase (pyruvate-forming) (EC 1.1.1.40), encoded by CP102267_1_1575 or CP102267_1_1576 or CP102267_1_893.

L-malate degradation II
- NAD + L-Malate → CO2 + Pyruvate + NADH in the cytosol. (S)-malate:NAD+ oxidoreductase (decarboxylating) (EC 1.1.1.38), encoded by CP102267_1_893.
- H+ + Oxaloacetate → CO2 + Pyruvate in the cytosol. oxaloacetate carboxy-lyase (pyruvate-forming) (EC 1.1.1.40), encoded by CP102267_1_1575 or CP102267_1_1576 or CP102267_1_893.

2-aminoethylphosphonate degradation I
- NAD + CoA + Acetaldehyde ⇌ H+ + NADH + Acetyl-CoA in the cytosol. acetaldehyde:NAD+ oxidoreductase (CoA-acetylating) (EC 1.2.1.10), encoded by CP102267_1_3533.
- NAD + CoA + Butanal ⇌ H+ + NADH + Butyryl-CoA in the cytosol. butanal:NAD+ oxidoreductase (CoA-acylating) (EC 1.2.1.57), encoded by CP102267_1_3533.

2-hydroxypenta-2,4-dienoate degradation
- NAD + CoA + Acetaldehyde ⇌ H+ + NADH + Acetyl-CoA in the cytosol. acetaldehyde:NAD+ oxidoreductase (CoA-acetylating) (EC 1.2.1.10), encoded by CP102267_1_3533.
- NAD + CoA + Butanal ⇌ H+ + NADH + Butyryl-CoA in the cytosol. butanal:NAD+ oxidoreductase (CoA-acylating) (EC 1.2.1.57), encoded by CP102267_1_3533.

triethylamine degradation
- NAD + CoA + Acetaldehyde ⇌ H+ + NADH + Acetyl-CoA in the cytosol. acetaldehyde:NAD+ oxidoreductase (CoA-acetylating) (EC 1.2.1.10), encoded by CP102267_1_3533.
- NAD + CoA + Butanal ⇌ H+ + NADH + Butyryl-CoA in the cytosol. butanal:NAD+ oxidoreductase (CoA-acylating) (EC 1.2.1.57), encoded by CP102267_1_3533.

2-deoxy-D-ribose degradation I
- NAD + CoA + Acetaldehyde ⇌ H+ + NADH + Acetyl-CoA in the cytosol. acetaldehyde:NAD+ oxidoreductase (CoA-acetylating) (EC 1.2.1.10), encoded by CP102267_1_3533.
- NAD + CoA + Butanal ⇌ H+ + NADH + Butyryl-CoA in the cytosol. butanal:NAD+ oxidoreductase (CoA-acylating) (EC 1.2.1.57), encoded by CP102267_1_3533.

sulfoacetaldehyde degradation IV
- NAD + CoA + Acetaldehyde ⇌ H+ + NADH + Acetyl-CoA in the cytosol. acetaldehyde:NAD+ oxidoreductase (CoA-acetylating) (EC 1.2.1.10), encoded by CP102267_1_3533.
- NAD + CoA + Butanal ⇌ H+ + NADH + Butyryl-CoA in the cytosol. butanal:NAD+ oxidoreductase (CoA-acylating) (EC 1.2.1.57), encoded by CP102267_1_3533.

sulfoacetaldehyde degradation I
- Phosphate + Acetyl-CoA ⇌ CoA + Acetylphosphate in the cytosol. acetyl-CoA:phosphate acetyltransferase (EC 2.3.1.8), encoded by CP102267_1_1434.
- Phosphate + Sulfoacetaldehyde → Acetylphosphate + Sulfite in the cytosol. acetyl-phosphate:sulfite S-acetyltransferase (acyl-phosphate hydrolysing, 2-oxoethyl-forming) (EC 2.3.3.15), encoded by CP102267_1_2260 or CP102267_1_3136.

sulfolactate degradation II
- Phosphate + Acetyl-CoA ⇌ CoA + Acetylphosphate in the cytosol. acetyl-CoA:phosphate acetyltransferase (EC 2.3.1.8), encoded by CP102267_1_1434.
- Phosphate + Sulfoacetaldehyde → Acetylphosphate + Sulfite in the cytosol. acetyl-phosphate:sulfite S-acetyltransferase (acyl-phosphate hydrolysing, 2-oxoethyl-forming) (EC 2.3.3.15), encoded by CP102267_1_2260 or CP102267_1_3136.

L-glutamate degradation I
- H2O + NAD + L-Glutamate ⇌ H+ + NH3 + 2-Oxoglutarate + NADH in the cytosol. L-Glutamate:NAD+ oxidoreductase (deaminating) (EC 1.4.1.3), encoded by CP102267_1_2277.

L-glutamate biosynthesis II
- H2O + NAD + L-Glutamate ⇌ H+ + NH3 + 2-Oxoglutarate + NADH in the cytosol. L-Glutamate:NAD+ oxidoreductase (deaminating) (EC 1.4.1.3), encoded by CP102267_1_2277.
- H2O + NADP + L-Glutamate ⇌ H+ + NH3 + NADPH + 2-Oxoglutarate in the cytosol. L-Glutamate:NADP+ oxidoreductase (deaminating) (EC 1.4.1.3, 1.4.1.4), encoded by (CP102267_1_1298 and (CP102267_1_1299 or CP102267_1_2635)) or CP102267_1_2277.

L-glutamate degradation V (via hydroxyglutarate)
- H2O + NAD + L-Glutamate ⇌ H+ + NH3 + 2-Oxoglutarate + NADH in the cytosol. L-Glutamate:NAD+ oxidoreductase (deaminating) (EC 1.4.1.3), encoded by CP102267_1_2277.

4-aminobutanoate degradation V
- H2O + NAD + L-Glutamate ⇌ H+ + NH3 + 2-Oxoglutarate + NADH in the cytosol. L-Glutamate:NAD+ oxidoreductase (deaminating) (EC 1.4.1.3), encoded by CP102267_1_2277.

L-glutamate degradation X
- H2O + NAD + L-Glutamate ⇌ H+ + NH3 + 2-Oxoglutarate + NADH in the cytosol. L-Glutamate:NAD+ oxidoreductase (deaminating) (EC 1.4.1.3), encoded by CP102267_1_2277.
- H2O + NADP + L-Glutamate ⇌ H+ + NH3 + NADPH + 2-Oxoglutarate in the cytosol. L-Glutamate:NADP+ oxidoreductase (deaminating) (EC 1.4.1.3, 1.4.1.4), encoded by (CP102267_1_1298 and (CP102267_1_1299 or CP102267_1_2635)) or CP102267_1_2277.

ethene biosynthesis IV (engineered)
- H2O + NAD + L-Glutamate ⇌ H+ + NH3 + 2-Oxoglutarate + NADH in the cytosol. L-Glutamate:NAD+ oxidoreductase (deaminating) (EC 1.4.1.3), encoded by CP102267_1_2277.

L-glutamate degradation XI (reductive Stickland reaction)
- H2O + NAD + L-Glutamate ⇌ H+ + NH3 + 2-Oxoglutarate + NADH in the cytosol. L-Glutamate:NAD+ oxidoreductase (deaminating) (EC 1.4.1.3), encoded by CP102267_1_2277.

L-glutamate biosynthesis III
- H2O + NADP + L-Glutamate ⇌ H+ + NH3 + NADPH + 2-Oxoglutarate in the cytosol. L-Glutamate:NADP+ oxidoreductase (deaminating) (EC 1.4.1.3, 1.4.1.4), encoded by (CP102267_1_1298 and (CP102267_1_1299 or CP102267_1_2635)) or CP102267_1_2277.

5-oxo-L-proline metabolism
- 2 H2O + ATP + 5-Oxoproline → Phosphate + H+ + ADP + L-Glutamate in the cytosol. 5-oxo-L-proline amidohydrolase (ATP-hydrolysing) (EC 3.5.2.9), encoded by CP102267_1_1243 or CP102267_1_1246.

L-alanine biosynthesis II
- 2-Oxoglutarate + L-Alanine ⇌ Pyruvate + L-Glutamate in the cytosol. L-Alanine:2-oxoglutarate aminotransferase (EC 2.6.1.2), encoded by CP102267_1_4218.

PWY-8189
- 2-Oxoglutarate + L-Alanine ⇌ Pyruvate + L-Glutamate in the cytosol. L-Alanine:2-oxoglutarate aminotransferase (EC 2.6.1.2), encoded by CP102267_1_4218.
- H+ + CO2 + Acetyl-CoA + 2 Reducedferredoxin ⇌ Pyruvate + CoA + 2 Oxidizedferredoxin in the cytosol. pyruvate ferredoxin oxidoreductase (EC 1.2.7.1), no gene assigned.

trans-4-hydroxy-L-proline degradation II
- H2O + NADP + 2,5-Dioxopentanoate ⇌ 2 H+ + NADPH + 2-Oxoglutarate in the cytosol. 2,5-dioxopentanoate:NADP+ 5-oxidoreductase (EC 1.2.1.3), encoded by CP102267_1_2192 or CP102267_1_3533.

L-arabinose degradation III
- H2O + NADP + 2,5-Dioxopentanoate ⇌ 2 H+ + NADPH + 2-Oxoglutarate in the cytosol. 2,5-dioxopentanoate:NADP+ 5-oxidoreductase (EC 1.2.1.3), encoded by CP102267_1_2192 or CP102267_1_3533.
- L-Arabinonate → H2O + 2-Dehydro-3-deoxy-L-pentonate in the cytosol. L-Arabinonate hydro-lyase (EC 4.2.1.25), encoded by CP102267_1_2261.

D-galacturonate degradation II
- H2O + NADP + 2,5-Dioxopentanoate ⇌ 2 H+ + NADPH + 2-Oxoglutarate in the cytosol. 2,5-dioxopentanoate:NADP+ 5-oxidoreductase (EC 1.2.1.3), encoded by CP102267_1_2192 or CP102267_1_3533.

D-galactarate degradation II
- H2O + NADP + 2,5-Dioxopentanoate ⇌ 2 H+ + NADPH + 2-Oxoglutarate in the cytosol. 2,5-dioxopentanoate:NADP+ 5-oxidoreductase (EC 1.2.1.3), encoded by CP102267_1_2192 or CP102267_1_3533.

D-glucarate degradation II
- H2O + NADP + 2,5-Dioxopentanoate ⇌ 2 H+ + NADPH + 2-Oxoglutarate in the cytosol. 2,5-dioxopentanoate:NADP+ 5-oxidoreductase (EC 1.2.1.3), encoded by CP102267_1_2192 or CP102267_1_3533.

D-glucuronate degradation II
- H2O + NADP + 2,5-Dioxopentanoate ⇌ 2 H+ + NADPH + 2-Oxoglutarate in the cytosol. 2,5-dioxopentanoate:NADP+ 5-oxidoreductase (EC 1.2.1.3), encoded by CP102267_1_2192 or CP102267_1_3533.

L-lyxonate degradation
- H2O + NADP + 2,5-Dioxopentanoate ⇌ 2 H+ + NADPH + 2-Oxoglutarate in the cytosol. 2,5-dioxopentanoate:NADP+ 5-oxidoreductase (EC 1.2.1.3), encoded by CP102267_1_2192 or CP102267_1_3533.

D-xylose degradation V
- H2O + NADP + 2,5-Dioxopentanoate ⇌ 2 H+ + NADPH + 2-Oxoglutarate in the cytosol. 2,5-dioxopentanoate:NADP+ 5-oxidoreductase (EC 1.2.1.3), encoded by CP102267_1_2192 or CP102267_1_3533.
- D-Xylonate → H2O + 2-Dehydro-3-deoxy-D-xylonate in the cytosol. D-Xylonate hydro-lyase (EC 4.2.1.82), encoded by CP102267_1_2261.

oxalate degradation IV
- 2 H+ + O2 + Oxalate → 2 CO2 + H2O2 in the cytosol. oxalate:oxygen oxidoreductase (EC 1.2.3.4), encoded by CP102267_1_265 or CP102267_1_2867 or CP102267_1_3548 or CP102267_1_471.

glycine degradation (Stickland reaction)
- ATP + Acetate ⇌ ADP + Acetylphosphate in the cytosol. ATP:acetate phosphotransferase (EC 2.7.2.1), encoded by CP102267_1_1435.
- ATP + Propionate ⇌ ADP + Propionyl phosphate in the cytosol. ATP:propanoate phosphotransferase (EC 2.7.2.15, 2.7.2.1), encoded by CP102267_1_1435.

glycine biosynthesis III
- Glyoxalate + L-Alanine → Pyruvate + Glycine in the cytosol. L-Alanine:glyoxylate aminotransferase (EC 2.6.1.44), encoded by CP102267_1_1171 or CP102267_1_2738 or CP102267_1_2862 or CP102267_1_445.

UDP-N-acetyl-D-galactosamine biosynthesis I
- UDP-N-acetylglucosamine ⇌ UDP-N-acetyl-D-galactosamine in the cytosol. UDP-N-acetyl-D-glucosamine 4-epimerase (EC 5.1.3.7), encoded by CP102267_1_656.

teichuronic acid biosynthesis (B. subtilis 168)
- UDP-N-acetylglucosamine ⇌ UDP-N-acetyl-D-galactosamine in the cytosol. UDP-N-acetyl-D-glucosamine 4-epimerase (EC 5.1.3.7), encoded by CP102267_1_656.

spermidine biosynthesis II
- ATP + L-Aspartate ⇌ ADP + 4-Phospho-L-aspartate in the cytosol. ATP:L-aspartate 4-phosphotransferase (EC 2.7.2.4), encoded by CP102267_1_1102 or CP102267_1_3515.
- Phosphate + NADP + L-Aspartate4-semialdehyde ⇌ H+ + NADPH + 4-Phospho-L-aspartate in the cytosol. L-Aspartate-4-semialdehyde:NADP+ oxidoreductase (phosphorylating) (EC 1.2.1.11), encoded by CP102267_1_1267.

PWY-6559-2
- ATP + L-Aspartate ⇌ ADP + 4-Phospho-L-aspartate in the cytosol. ATP:L-aspartate 4-phosphotransferase (EC 2.7.2.4), encoded by CP102267_1_1102 or CP102267_1_3515.
- Phosphate + NADP + L-Aspartate4-semialdehyde ⇌ H+ + NADPH + 4-Phospho-L-aspartate in the cytosol. L-Aspartate-4-semialdehyde:NADP+ oxidoreductase (phosphorylating) (EC 1.2.1.11), encoded by CP102267_1_1267.

grixazone biosynthesis
- ATP + L-Aspartate ⇌ ADP + 4-Phospho-L-aspartate in the cytosol. ATP:L-aspartate 4-phosphotransferase (EC 2.7.2.4), encoded by CP102267_1_1102 or CP102267_1_3515.
- Phosphate + NADP + L-Aspartate4-semialdehyde ⇌ H+ + NADPH + 4-Phospho-L-aspartate in the cytosol. L-Aspartate-4-semialdehyde:NADP+ oxidoreductase (phosphorylating) (EC 1.2.1.11), encoded by CP102267_1_1267.

L-methionine biosynthesis IV
- ATP + L-Aspartate ⇌ ADP + 4-Phospho-L-aspartate in the cytosol. ATP:L-aspartate 4-phosphotransferase (EC 2.7.2.4), encoded by CP102267_1_1102 or CP102267_1_3515.
- Phosphate + NADP + L-Aspartate4-semialdehyde ⇌ H+ + NADPH + 4-Phospho-L-aspartate in the cytosol. L-Aspartate-4-semialdehyde:NADP+ oxidoreductase (phosphorylating) (EC 1.2.1.11), encoded by CP102267_1_1267.

platensimycin biosynthesis
- ATP + L-Aspartate ⇌ ADP + 4-Phospho-L-aspartate in the cytosol. ATP:L-aspartate 4-phosphotransferase (EC 2.7.2.4), encoded by CP102267_1_1102 or CP102267_1_3515.
- Phosphate + NADP + L-Aspartate4-semialdehyde ⇌ H+ + NADPH + 4-Phospho-L-aspartate in the cytosol. L-Aspartate-4-semialdehyde:NADP+ oxidoreductase (phosphorylating) (EC 1.2.1.11), encoded by CP102267_1_1267.

cremeomycin biosynthesis
- ATP + L-Aspartate ⇌ ADP + 4-Phospho-L-aspartate in the cytosol. ATP:L-aspartate 4-phosphotransferase (EC 2.7.2.4), encoded by CP102267_1_1102 or CP102267_1_3515.
- Phosphate + NADP + L-Aspartate4-semialdehyde ⇌ H+ + NADPH + 4-Phospho-L-aspartate in the cytosol. L-Aspartate-4-semialdehyde:NADP+ oxidoreductase (phosphorylating) (EC 1.2.1.11), encoded by CP102267_1_1267.

L-asparagine biosynthesis I
- NH3 + ATP + L-Aspartate → PPi + 2 H+ + AMP + L-Asparagine in the cytosol. L-Aspartate:ammonia ligase (AMP-forming) (EC 6.3.1.1), encoded by CP102267_1_3321.

L-asparagine biosynthesis II
- NH3 + ATP + L-Aspartate → PPi + 2 H+ + AMP + L-Asparagine in the cytosol. L-Aspartate:ammonia ligase (AMP-forming) (EC 6.3.1.1), encoded by CP102267_1_3321.

PWY-8402
- H2O + L-Asparagine → NH3 + L-Aspartate in the cytosol. L-Asparagine amidohydrolase (EC 3.5.1.38, 3.5.1.2), encoded by CP102267_1_2269.

PWY-8419
- L-Aspartate → NH3 + Fumarate in the cytosol. L-Aspartate ammonia-lyase (EC 4.3.1.1), encoded by CP102267_1_2269 or CP102267_1_377.

formate oxidation to CO2
- NAD + Formate → CO2 + NADH in the cytosol. Formate:NAD+ oxidoreductase (EC 1.17.1.9), encoded by CP102267_1_471.

oxalate degradation III
- NAD + Formate → CO2 + NADH in the cytosol. Formate:NAD+ oxidoreductase (EC 1.17.1.9), encoded by CP102267_1_471.

oxalate degradation VI
- NAD + Formate → CO2 + NADH in the cytosol. Formate:NAD+ oxidoreductase (EC 1.17.1.9), encoded by CP102267_1_471.

assimilatory sulfate reduction III
- ATP + Sulfate ⇌ PPi + APS in the cytosol. ATP:sulfate adenylyltransferase (EC 2.7.7.4), encoded by CP102267_1_3705 and CP102267_1_3706.
- ATP + Selenate → PPi + H+ + Adenylylselenate in the cytosol. ATP:selenate adenylyltransferase (EC 2.7.7.4), encoded by CP102267_1_3705 and CP102267_1_3706.

selenate reduction
- ATP + Sulfate ⇌ PPi + APS in the cytosol. ATP:sulfate adenylyltransferase (EC 2.7.7.4), encoded by CP102267_1_3705 and CP102267_1_3706.
- ATP + Selenate → PPi + H+ + Adenylylselenate in the cytosol. ATP:selenate adenylyltransferase (EC 2.7.7.4), encoded by CP102267_1_3705 and CP102267_1_3706.

assimilatory sulfate reduction II
- ATP + Sulfate ⇌ PPi + APS in the cytosol. ATP:sulfate adenylyltransferase (EC 2.7.7.4), encoded by CP102267_1_3705 and CP102267_1_3706.
- ATP + Selenate → PPi + H+ + Adenylylselenate in the cytosol. ATP:selenate adenylyltransferase (EC 2.7.7.4), encoded by CP102267_1_3705 and CP102267_1_3706.

5,6-dimethylbenzimidazole biosynthesis I (aerobic)
- Riboflavin + ATP → H+ + ADP + FMN in the cytosol. ATP:riboflavin 5'-phosphotransferase (EC 2.7.1.26), no gene assigned.

roseoflavin biosynthesis
- Riboflavin + ATP → H+ + ADP + FMN in the cytosol. ATP:riboflavin 5'-phosphotransferase (EC 2.7.1.26), no gene assigned.

PWY4
- H2O + L-Arginine → NH3 + Citrulline in the cytosol. L-Arginine iminohydrolase (EC 3.5.3.6), no gene assigned.

putrescine biosynthesis I
- H+ + L-Arginine → CO2 + Agmatine in the cytosol. L-arginine carboxy-lyase (agmatine-forming) (EC 4.1.1.19), encoded by CP102267_1_17 or CP102267_1_379.

spermidine biosynthesis III
- H+ + L-Arginine → CO2 + Agmatine in the cytosol. L-arginine carboxy-lyase (agmatine-forming) (EC 4.1.1.19), encoded by CP102267_1_17 or CP102267_1_379.

arginine dependent acid resistance
- H+ + L-Arginine → CO2 + Agmatine in the cytosol. L-arginine carboxy-lyase (agmatine-forming) (EC 4.1.1.19), encoded by CP102267_1_17 or CP102267_1_379.

L-arginine degradation III (arginine decarboxylase/agmatinase pathway)
- H+ + L-Arginine → CO2 + Agmatine in the cytosol. L-arginine carboxy-lyase (agmatine-forming) (EC 4.1.1.19), encoded by CP102267_1_17 or CP102267_1_379.

INDOLE-SALVAGE-PWY
- L-Serine + indol → H2O + L-Tryptophan in the cytosol. L-serine hydro-lyase (adding indole; L-tryptophan-forming) (EC 4.2.1.122), encoded by CP102267_1_2899.

L-homophenylalanine biosynthesis
- 2-Oxoglutarate + L-Phenylalanine ⇌ L-Glutamate + Phenylpyruvate in the cytosol. L-Phenylalanine:2-oxoglutarate aminotransferase (EC 2.6.1.1, 2.6.1.57, 2.6.1.27), encoded by CP102267_1_3546 or CP102267_1_3565.

pyruvate fermentation to lactate
- NAD + L-Lactate ⇌ H+ + Pyruvate + NADH in the cytosol. (S)-Lactate:NAD+ oxidoreductase (EC 1.1.1.27), encoded by CP102267_1_1771.
- NAD + 3-Mercaptolactate ⇌ H+ + NADH + Mercaptopyruvate in the cytosol. 3-Mercaptolactate:NAD+ oxidoreductase (EC 1.1.1.27), encoded by CP102267_1_1771.

vancomycin resistance I
- NAD + D-Lactate ⇌ H+ + Pyruvate + NADH in the cytosol. (R)-Lactate:NAD+ oxidoreductase (EC 1.1.1.28), encoded by CP102267_1_1471.

PWY-8274
- NAD + D-Lactate ⇌ H+ + Pyruvate + NADH in the cytosol. (R)-Lactate:NAD+ oxidoreductase (EC 1.1.1.28), encoded by CP102267_1_1471.

jadomycin biosynthesis
- ATP + Acetyl-CoA + H2CO3 → Phosphate + H+ + ADP + Malonyl-CoA in the cytosol. Acetyl-CoA:carbon-dioxide ligase (ADP-forming) (EC 6.4.1.2), encoded by (CP102267_1_1245 or CP102267_1_1572 or CP102267_1_1957 or CP102267_1_1958 or CP102267_1_2774 or CP102267_1_2775) and CP102267_1_1576.

glycine biosynthesis IV
- L-Threonine → Acetaldehyde + Glycine in the cytosol. L-threonine acetaldehyde-lyase (glycine-forming) (EC 4.1.2.48, 4.1.2.5), no gene assigned.
- L-Allothreonine ⇌ Acetaldehyde + Glycine in the cytosol. L-Allothreonine acetaldehyde-lyase (EC 4.1.2.48, 4.1.2.5), no gene assigned.

CDP-diacylglycerol biosynthesis I
- H+ + NADH + Glycerone-phosphate → NAD + Glycerol-3-phosphate in the cytosol. sn-Glycerol-3-phosphate:NAD+ 2-oxidoreductase (EC 1.1.1.94), encoded by CP102267_1_2618.
- H+ + NADPH + Glycerone-phosphate → NADP + Glycerol-3-phosphate in the cytosol. sn-Glycerol-3-phosphate:NADP+ 2-oxidoreductase (EC 1.1.1.94), encoded by CP102267_1_2618.

CDP-diacylglycerol biosynthesis III
- H+ + NADH + Glycerone-phosphate → NAD + Glycerol-3-phosphate in the cytosol. sn-Glycerol-3-phosphate:NAD+ 2-oxidoreductase (EC 1.1.1.94), encoded by CP102267_1_2618.
- H+ + NADPH + Glycerone-phosphate → NADP + Glycerol-3-phosphate in the cytosol. sn-Glycerol-3-phosphate:NADP+ 2-oxidoreductase (EC 1.1.1.94), encoded by CP102267_1_2618.